Cyanoamino acid metabolism - Clostridium acetobutylicum DSM 1731
KEGG pathway cae00460
Organism: Clostridium acetobutylicum DSM 1731 (Prokaryotes > Bacteria > Clostridia > Clostridium)
Projected from a reference pathway through KEGG orthologs, so not all of it need apply to this organism.
Class: Metabolism > Metabolism of other amino acids

## Reactions
L-Asparagine => L-Aspartate. L-Asparagine + H2O <=> L-Aspartate + Ammonia (R00485, EC 3.5.1.1). Catalysed by L-asparaginase: ansA (SMB_G1739).
Dhurrin => (S)-4-Hydroxymandelonitrile. Dhurrin + H2O <=> (S)-4-Hydroxymandelonitrile + beta-D-Glucose (R10035, EC 3.2.1.21). Catalysed by beta-glucosidase: SMB_G1093.
Glycine <=> L-Serine. 5,10-Methylenetetrahydrofolate + Glycine + H2O <=> Tetrahydrofolate + L-Serine (R00945, EC 2.1.2.1). Catalysed by glycine hydroxymethyltransferase: glyA (SMB_G2297).
Prunasin => Mandelonitrile. Prunasin + H2O <=> Mandelonitrile + D-Glucose (R02558, EC 3.2.1.21). Catalysed by beta-glucosidase: SMB_G1093.
Amygdalin => Prunasin. Prunasin + D-Glucose <=> Amygdalin + H2O (R02985, EC 3.2.1.21). Catalysed by beta-glucosidase: SMB_G1093.
Lotaustralin => (2R)-2-Hydroxy-2-methylbutanenitrile. Lotaustralin + H2O <=> (2R)-2-Hydroxy-2-methylbutanenitrile + beta-D-Glucose (R10039, EC 3.2.1.21). Catalysed by beta-glucosidase: SMB_G1093.
Linamarin => Acetone cyanohydrin. Linamarin + H2O <=> Acetone cyanohydrin + beta-D-Glucose (R10040, EC 3.2.1.21). Catalysed by beta-glucosidase: SMB_G1093.
